# De Novo Triacylglycerol Biosynthesis TG(20:0/20:0/8:0) (SMP0104571, PW105612)

Organism: Rattus norvegicus
Category: Metabolic

## Summary
A triglyceride (TG, triacylglycerol, TAG, or triacylglyceride) is an ester derived from glycerol and three fatty acids. Triglycerides are the main constituents of body fat in humans and other animals, as well as vegetable fat. They are also present in the blood to enable the bidirectional transference of adipose fat and blood glucose from the liver, and are a major component of human skin oils (Wikipedia). De novo biosynthesis of triglycerides is also known as the phosphatidic acid pathway, and it is mainly associated with the liver and adipose tissue. All membrane-localized enzymes are coloured dark green in the image. First, dihydroxyacetone phosphate (or glycerone phosphate) from glycolysis is used by the cytosolic enzyme glycerol-3-phosphate dehydrogenase [NAD(+)] to synthesize sn-glycerol 3-phosphate. Second, the mitochondrial outer membrane enzyme glycerol-3-phosphate acyltransferase esterifies an acyl-group to the sn-1 position of sn-glycerol 3-phosphate to form 1-acyl-sn-glycerol 3-phosphate (lysophosphatidic acid or LPA). The next three steps are localized to the endoplasmic reticulum membrane. The enzyme 1-acyl-sn-glycerol-3-phosphate acyltransferase converts LPA into phosphatidic acid (1,2-diacyl-sn-glycerol 3-phosphate) by esterifying an acyl-group to the sn-2 position of the glycerol backbone. Next, magnesium-dependent phosphatidate phosphatase catalyzes the conversion of phosphatidic acid into diacylglycerol. Last, the enzyme diacylglycerol O-acyltransferase synthesizes triacylglycerol from diacylglycerol and a fatty acyl-CoA.

## Steps
1. NADH + Dihydroxyacetone phosphate + Hydrogen Ion => NAD + Glycerol 3-phosphate; catalysed by Glycerol-3-phosphate dehydrogenase [NAD(+)], cytoplasmic (Gpd1l)
2. Eicosanoyl-CoA + Glycerol 3-phosphate => Coenzyme A + LPA(20:0/0:0); catalysed by Glycerol-3-phosphate acyltransferase 2, mitochondrial (Gpat2)
3. Transport: LPA(20:0/0:0) [Mitochondrial Outer Membrane] => LPA(20:0/0:0) [Endoplasmic Reticulum Membrane]
4. Eicosanoyl-CoA + LPA(20:0/0:0) => Coenzyme A + PA(20:0/20:0); catalysed by 1-acylglycerol-3-phosphate O-acyltransferase 1
5. Water + PA(20:0/20:0) => DG(20:0/20:0/0:0) + Phosphate; catalysed by Lipin 2
6. DG(20:0/20:0/0:0) + Octanoyl-CoA => Coenzyme A + TG(20:0/20:0/8:0); catalysed by Diacylglycerol O-acyltransferase (Dgat1)

## Linked pathways
Glycolysis via Dihydroxyacetone phosphate

## Proteins
Glycerol-3-phosphate dehydrogenase [NAD(+)] (Gpd1l, D3ZAP9); Glycerol-3-phosphate acyltransferase 2, mitochondrial (Gpat2, D3ZI76); 1-acylglycerol-3-phosphate O-acyltransferase 1; Lipin 2; Diacylglycerol O-acyltransferase 1 (Dgat1, Q9ERM3)

## Metabolites
Coenzyme A; DG(20:0/20:0/0:0); Dihydroxyacetone phosphate; Eicosanoyl-CoA; Glycerol 3-phosphate; Hydrogen Ion; LPA(20:0/0:0); NAD; NADH; Octanoyl-CoA; PA(20:0/20:0); Phosphate; TG(20:0/20:0/8:0); Water